One subsystem of Path2Models BMID000000141878, a genome-scale metabolic model of Vibrio cholerae serotype O1 (strain ATCC 39541 / Ogawa 395 / O395): 2 reactions and 2 genes.
The model assigns no subsystems; reactions are grouped by the KEGG pathway of their KEGG reaction, so a group may be only a fragment of its pathway. Arrows are two-way because the pipeline did not curate directions.

1. (N-Acetylneuraminyl)-galactosylglucosylceramide N-acetylgalactosaminyltransferase, EC 2.4.1.165, 2.4.1.92
   H(+) + UDP + beta-D-GalNAc-(1->4)-[alpha-Neu5Ac-(2->3)]-beta-D-Gal-(1->4)-beta-D-Glc-(1<->1')-Cer <-> UDP-N-acetyl-alpha-D-galactosamine + alpha-N-acetylneuraminyl-(2->3)-alpha-D-galactosyl-(1->4)-beta-D-glucosyl-(1<->1)-ceramide  (intracellular)
   Genes: VC0395_A0142 or VC0395_A1809

2. N-Acetyl-D-galactosaminyl-(N-acetylneuraminyl)-D-galactosyl-D- glucosylceramide N-acetylhexosaminohydrolase, EC 3.2.1.52
   H2O + beta-D-GalNAc-(1->4)-[alpha-Neu5Ac-(2->3)]-beta-D-Gal-(1->4)-beta-D-Glc-(1<->1')-Cer <-> N-acetyl-D-galactosamine + alpha-N-acetylneuraminyl-(2->3)-alpha-D-galactosyl-(1->4)-beta-D-glucosyl-(1<->1)-ceramide  (intracellular)
   Genes: VC0395_A0142 or VC0395_A1809

Genes: VC0395_A0142, VC0395_A1809

Subsystem: Glycosphingolipid biosynthesis - ganglio series